Alanine, aspartate and glutamate metabolism in Escherichia coli
Subsystem of 562.0 (lanl/friendlyNets), a genome-scale metabolic model of Escherichia coli. It holds 20 reactions and 30 genes.
The model file names no subsystems; reactions are grouped by the subsystem or pathway that their identifiers have in BiGG, VMH, KEGG or MetaCyc, so a group may be only a fragment of its pathway.

1. Carbon-dioxide:ammonia ligase (ADP-forming,carbamate-phosphorylating) (rxn00113_c0), EC 6.3.4.16, 6.3.4.16-
   H2O + 2 ATP + CO2 + NH3 => Carbamoylphosphate + 2 ADP + Phosphate + 3 H+  (cytosol)
   Genes: MCZ6946370.1

2. (S)-1-pyrroline-5-carboxylate:NADP+ oxidoreductase (rxn00504_c0), EC 1.5.1.12
   2 H2O + NADP + 1-Pyrroline-5-carboxylate <=> NADPH + L-Glutamate + H+  (cytosol)
   Genes: MCZ6949074.1

3. L-Alanine:2-oxoglutarate aminotransferase (rxn00191_c0), EC 2.6.1.2
   2-Oxoglutarate + L-Alanine <=> Pyruvate + L-Glutamate  (cytosol)
   Genes: MCZ6945986.1 or MCZ6945879.1

4. L-glutamine:D-fructose-6-phosphate isomerase (deaminating) (rxn00555_c0), EC 2.6.1.16
   L-Glutamine + D-fructose-6-phosphate <=> L-Glutamate + D-Glucosamine phosphate  (cytosol)
   Genes: MCZ6947384.1

5. 4-Aminobutanoate:2-oxoglutarate aminotransferase (rxn01204_c0), EC 2.6.1.19
   2-Oxoglutarate + GABA <=> L-Glutamate + 4-Oxobutanoate  (cytosol)
   Genes: MCZ6946257.1

6. L-Glutamate:ammonia ligase (ADP-forming) (rxn00187_c0), EC 6.3.1.2
   ATP + NH3 + L-Glutamate => ADP + Phosphate + L-Glutamine + H+  (cytosol)
   Genes: MCZ6947515.1

7. L-aspartate:L-glutamine amido-ligase (AMP-forming) (rxn00416_c0), EC 6.3.5.4
   L-Glutamine + H2O + ATP + L-Aspartate => L-Asparagine + PPi + AMP + L-Glutamate + 2 H+  (cytosol)
   Genes: MCZ6948693.1

8. L-Glutamate:NADP+ oxidoreductase (deaminating) (rxn00184_c0), EC 1.4.1.3, 1.4.1.4
   H2O + NADP + L-Glutamate <=> NADPH + NH3 + 2-Oxoglutarate + H+  (cytosol)
   Genes: MCZ6946835.1 or MCZ6945371.1 or MCZ6946836.1

9. L-Aspartate:2-oxoglutarate aminotransferase (rxn00260_c0), EC 2.6.1.1
   2-Oxoglutarate + L-Aspartate <=> L-Glutamate + Oxaloacetate  (cytosol)
   Genes: MCZ6947696.1 or MCZ6946268.1 or MCZ6948996.1

10. L-glutamate 1-carboxy-lyase (4-aminobutanoate-forming) (rxn00194_c0), EC 4.1.1.15
   L-Glutamate + H+ => CO2 + GABA  (cytosol)
   Genes: MCZ6947139.1 or MCZ6945098.1

11. L-Glutamate:NADP+ oxidoreductase (transaminating) (rxn00085_c0), EC 1.4.1.13
   NADP + 2 L-Glutamate <=> NADPH + 2-Oxoglutarate + L-Glutamine + H+  (cytosol)
   Genes: MCZ6946836.1 and MCZ6946835.1

12. L-Glutamine amidohydrolase (rxn00189_c0), EC 3.5.1.2, 3.5.1.38, 6.3.5.4
   H2O + L-Glutamine => NH3 + L-Glutamate  (cytosol)
   Genes: MCZ6945133.1 or MCZ6948539.1 or MCZ6948041.1 or MCZ6948040.1

13. L-Asparagine amidohydrolase (rxn00342_c0), EC 3.5.1.1, 3.5.1.38
   H2O + L-Asparagine => NH3 + L-Aspartate  (cytosol)
   Genes: MCZ6945377.1 or MCZ6946574.1

14. L-Aspartic acid:oxygen oxidoreductase (deaminating) (rxn00262_c0), EC 1.4.3.16, 1.4.3.2
   O2 + H2O + L-Aspartate => NH3 + H2O2 + Oxaloacetate  (cytosol)
   Genes: MCZ6946187.1

15. L-Aspartate:ammonia ligase (AMP-forming) (rxn00340_c0), EC 6.3.1.1, 6.3.5.4
   ATP + NH3 + L-Aspartate => PPi + AMP + 2 H+ + L-Asparagine  (cytosol)
   Genes: MCZ6947399.1

16. L-Citrulline:L-aspartate ligase (AMP-forming) (rxn01434_c0), EC 6.3.4.5
   Citrulline + ATP + L-Aspartate => PPi + AMP + 2 H+ + L-Argininosuccinate  (cytosol)
   Genes: MCZ6946796.1

17. 2-(Nomega-L-arginino)succinate arginine-lyase (fumarate-forming) (rxn00802_c0), EC 4.3.2.1
   L-Argininosuccinate <=> L-Arginine + Fumarate  (cytosol)
   Genes: MCZ6947614.1

18. L-Aspartate ammonia-lyase (rxn00347_c0), EC 3.5.1.38, 4.3.1.1
   L-Aspartate <=> NH3 + Fumarate  (cytosol)
   Genes: MCZ6946426.1 or MCZ6947776.1

19. Succinate-semialdehyde:NADP+ oxidoreductase (rxn00509_c0), EC 1.2.1.16, 1.2.1.79
   4-Oxobutanoate + H2O + NADP => Succinate + NADPH + 2 H+  (cytosol)
   Genes: MCZ6946256.1

20. Succinate-semialdehyde:NAD+ oxidoreductase (rxn00508_c0), EC 1.2.1.16, 1.2.1.24
   H2O + NAD + 4-Oxobutanoate => NADH + Succinate + 2 H+  (cytosol)
   Genes: MCZ6945134.1

Genes: MCZ6946256.1, MCZ6946187.1, MCZ6948693.1, MCZ6945986.1, MCZ6945879.1, MCZ6947614.1, MCZ6947399.1, MCZ6947384.1, MCZ6946257.1, MCZ6945134.1, MCZ6947515.1, MCZ6946370.1, MCZ6945133.1, MCZ6948539.1, MCZ6948041.1, MCZ6948040.1, MCZ6946835.1, MCZ6945371.1, MCZ6946836.1, MCZ6947696.1, MCZ6946268.1, MCZ6948996.1, MCZ6947139.1, MCZ6945098.1, MCZ6946796.1, MCZ6945377.1, MCZ6946574.1, MCZ6946426.1, MCZ6947776.1, MCZ6949074.1